Purine synthesis in Erysipelotrichaceae bacterium sp. 3_1_53
Subsystem of AGORA 1.03 Erysipelotrichaceae bacterium sp. 3_1_53, a genome-scale metabolic model of Erysipelotrichaceae bacterium sp. 3_1_53. It holds 11 reactions and 10 genes.

reaction | equation | compartment | EC | gene rule | PMID
adenylsuccinate lyase | N6-(1,2-Dicarboxyethyl)-AMP <-> AMP + Fumarate | cytosol | 4.3.2.2 | - | -
adenylosuccinate lyase | (S)-2-[5-Amino-1-(5-phospho-D-ribosyl)imidazole-4-carboxamido]succinate <-> 5-Amino-1-(5-Phospho-D-ribosyl)imidazole-4-carboxamide + Fumarate | cytosol | 4.3.2.2 | - | -
Phosphoribosylaminoimidazolecarboxamide Formyltransferase | 10-Formyltetrahydrofolate + 5-Amino-1-(5-Phospho-D-ribosyl)imidazole-4-carboxamide <-> 5-Formamido-1-(5-phospho-D-ribosyl)imidazole-4-carboxamide + 5,6,7,8-Tetrahydrofolate | cytosol | 2.1.2.3 | 658659.3.peg.660 | -
IMP Cyclohydrolase | Water + IMP <-> 5-Formamido-1-(5-phospho-D-ribosyl)imidazole-4-carboxamide | cytosol | 2.1.2.3, 3.5.4.10 | 658659.3.peg.660 | -
Glutamine Phosphoribosyldiphosphate Amidotransferase | L-glutamine + Water + 5-Phospho-alpha-D-ribose 1-diphosphate -> L-glutamate(1-) + Diphosphate + 5-Phospho-beta-D-ribosylamine | cytosol | 2.4.2.14 | 658659.3.peg.1191 or 658659.3.peg.211 | -
phosphoribosylglycinamide synthetase | ATP + Glycine + 5-Phospho-beta-D-ribosylamine -> ADP + N1-(5-Phospho-D-ribosyl)glycinamide + proton + hydrogenphosphate | cytosol | - | 658659.3.peg.3667 | -
phosphoribosylglycinamide formyltransferase, irreversible | 10-Formyltetrahydrofolate + N1-(5-Phospho-D-ribosyl)glycinamide -> N2-Formyl-N1-(5-phospho-D-ribosyl)glycinamide + proton + 5,6,7,8-Tetrahydrofolate | cytosol | - | 658659.3.peg.659 | -
Phosphoribosylformylglycinamidine Synthase | ATP + N2-Formyl-N1-(5-phospho-D-ribosyl)glycinamide + L-glutamine + Water -> ADP + 2-(Formamido)-N1-(5-phospho-D-ribosyl)acetamidine + L-glutamate(1-) + proton + hydrogenphosphate | cytosol | 6.3.5.3 | 658659.3.peg.654 and 658659.3.peg.655 | -
phosphoribosylaminoimidazole synthase | ATP + 2-(Formamido)-N1-(5-phospho-D-ribosyl)acetamidine -> ADP + 5-amino-1-(5-phospho-D-ribosyl)imidazole + 2 proton + hydrogenphosphate | cytosol | 6.3.3.1 | 658659.3.peg.658 | -
Phosphoribosylaminoimidazole carboxylase | 5-amino-1-(5-phospho-D-ribosyl)imidazole + ATP + Bicarbonate -> 5-amino-1-(5-phospho-D-ribosyl)imidazole-4-carboxylate + ADP + proton + hydrogenphosphate | cytosol | - | 658659.3.peg.653 | -
phosphoribosylaminoimidazolesuccinocarboxamide synthase | 5-amino-1-(5-phospho-D-ribosyl)imidazole-4-carboxylate + L-aspartate(1-) + ATP -> (S)-2-[5-Amino-1-(5-phospho-D-ribosyl)imidazole-4-carboxamido]succinate + ADP + proton + hydrogenphosphate | cytosol | 6.3.2.6 | 658659.3.peg.1195 | -